One subsystem of ecModel_batch (SysBioChalmers/EnzymeConstrained_humanModels), a genome-scale metabolic model of Homo sapiens: 11 reactions and 7 genes.

1. HMR_5151
   1827 ATP + 13 glycyl-tRNA(gly) + 1828 H2O + 63 L-alanyl-tRNA(ala) + 27 L-arginyl-tRNA(arg) + 17 L-asparaginyl-tRNA(asn) + 36 L-aspartyl-tRNA(asp) + 35 L-cysteinyl-tRNA(cys) + 20 L-glutaminyl-tRNA(gln) + 62 L-glutamyl-tRNA(glu) + 16 L-histidyl-tRNA(his) + 9 L-isoleucyl-tRNA(ile) + 64 L-leucyl-tRNA(leu) + 60 L-lysyl-tRNA(lys) + 7 L-methionyl-tRNA(met) + 35 L-phenylalanyl-tRNA(phe) + 24 L-prolyl-tRNA(pro) + 28 L-seryl-tRNA(ser) + 29 L-threonyl-tRNA(thr) + 2 L-tryptophanyl-tRNA(trp) + 19 L-tyrosyl-tRNA(tyr) + 43 L-valyl-tRNA(val) -> 1827 ADP + albumin + 2425 H+ + 1827 Pi + 63 tRNA(ala) + 27 tRNA(arg) + 17 tRNA(asn) + 36 tRNA(asp) + 35 tRNA(cys) + 20 tRNA(gln) + 62 tRNA(glu) + 13 tRNA(gly) + 16 tRNA(his) + 9 tRNA(ile) + 64 tRNA(leu) + 60 tRNA(lys) + 7 tRNA(met) + 35 tRNA(phe) + 24 tRNA(pro) + 28 tRNA(ser) + 29 tRNA(thr) + 2 tRNA(trp) + 19 tRNA(tyr) + 43 tRNA(val)  (cytosol)
   Genes: ALB

2. HMR_5152
   1269 ATP + 16 glycyl-tRNA(gly) + 1270 H2O + 34 L-alanyl-tRNA(ala) + 16 L-arginyl-tRNA(arg) + 19 L-asparaginyl-tRNA(asn) + 25 L-aspartyl-tRNA(asp) + 3 L-cysteinyl-tRNA(cys) + 17 L-glutaminyl-tRNA(gln) + 29 L-glutamyl-tRNA(glu) + 9 L-histidyl-tRNA(his) + 20 L-isoleucyl-tRNA(ile) + 59 L-leucyl-tRNA(leu) + 26 L-lysyl-tRNA(lys) + 14 L-methionyl-tRNA(met) + 25 L-phenylalanyl-tRNA(phe) + 16 L-prolyl-tRNA(pro) + 30 L-seryl-tRNA(ser) + 29 L-threonyl-tRNA(thr) + 3 L-tryptophanyl-tRNA(trp) + 9 L-tyrosyl-tRNA(tyr) + 24 L-valyl-tRNA(val) -> 1269 ADP + antichymotrypsin + 1680 H+ + 1269 Pi + 34 tRNA(ala) + 16 tRNA(arg) + 19 tRNA(asn) + 25 tRNA(asp) + 3 tRNA(cys) + 17 tRNA(gln) + 29 tRNA(glu) + 16 tRNA(gly) + 9 tRNA(his) + 20 tRNA(ile) + 59 tRNA(leu) + 26 tRNA(lys) + 14 tRNA(met) + 25 tRNA(phe) + 16 tRNA(pro) + 30 tRNA(ser) + 29 tRNA(thr) + 3 tRNA(trp) + 9 tRNA(tyr) + 24 tRNA(val)  (cytosol)
   Genes: SERPINA3

3. HMR_5153
   1254 ATP + 24 glycyl-tRNA(gly) + 1255 H2O + 26 L-alanyl-tRNA(ala) + 7 L-arginyl-tRNA(arg) + 19 L-asparaginyl-tRNA(asn) + 24 L-aspartyl-tRNA(asp) + 3 L-cysteinyl-tRNA(cys) + 18 L-glutaminyl-tRNA(gln) + 32 L-glutamyl-tRNA(glu) + 13 L-histidyl-tRNA(his) + 20 L-isoleucyl-tRNA(ile) + 51 L-leucyl-tRNA(leu) + 34 L-lysyl-tRNA(lys) + 10 L-methionyl-tRNA(met) + 27 L-phenylalanyl-tRNA(phe) + 19 L-prolyl-tRNA(pro) + 25 L-seryl-tRNA(ser) + 30 L-threonyl-tRNA(thr) + 3 L-tryptophanyl-tRNA(trp) + 6 L-tyrosyl-tRNA(tyr) + 27 L-valyl-tRNA(val) -> 1254 ADP + antitrypsin + 1657 H+ + 1254 Pi + 26 tRNA(ala) + 7 tRNA(arg) + 19 tRNA(asn) + 24 tRNA(asp) + 3 tRNA(cys) + 18 tRNA(gln) + 32 tRNA(glu) + 24 tRNA(gly) + 13 tRNA(his) + 20 tRNA(ile) + 51 tRNA(leu) + 34 tRNA(lys) + 10 tRNA(met) + 27 tRNA(phe) + 19 tRNA(pro) + 25 tRNA(ser) + 30 tRNA(thr) + 3 tRNA(trp) + 6 tRNA(tyr) + 27 tRNA(val)  (cytosol)
   Genes: SERPINA1

4. HMR_5155
   372 ATP + 6 glycyl-tRNA(gly) + 373 H2O + 11 L-alanyl-tRNA(ala) + 9 L-arginyl-tRNA(arg) + L-asparaginyl-tRNA(asn) + 8 L-aspartyl-tRNA(asp) + 2 L-cysteinyl-tRNA(cys) + 7 L-glutaminyl-tRNA(gln) + 5 L-glutamyl-tRNA(glu) + L-histidyl-tRNA(his) + 4 L-isoleucyl-tRNA(ile) + 20 L-leucyl-tRNA(leu) + 4 L-lysyl-tRNA(lys) + 5 L-methionyl-tRNA(met) + 3 L-phenylalanyl-tRNA(phe) + 9 L-prolyl-tRNA(pro) + 8 L-seryl-tRNA(ser) + 6 L-threonyl-tRNA(thr) + 4 L-tyrosyl-tRNA(tyr) + 11 L-valyl-tRNA(val) -> 372 ADP + apo-[ACP] + 496 H+ + 372 Pi + 11 tRNA(ala) + 9 tRNA(arg) + tRNA(asn) + 8 tRNA(asp) + 2 tRNA(cys) + 7 tRNA(gln) + 5 tRNA(glu) + 6 tRNA(gly) + tRNA(his) + 4 tRNA(ile) + 20 tRNA(leu) + 4 tRNA(lys) + 5 tRNA(met) + 3 tRNA(phe) + 9 tRNA(pro) + 8 tRNA(ser) + 6 tRNA(thr) + 4 tRNA(tyr) + 11 tRNA(val)  (cytosol)

5. HMR_5156
   261 ATP + 3 glycyl-tRNA(gly) + 262 H2O + 3 L-alanyl-tRNA(ala) + L-arginyl-tRNA(arg) + L-asparaginyl-tRNA(asn) + 13 L-aspartyl-tRNA(asp) + L-cysteinyl-tRNA(cys) + 3 L-glutaminyl-tRNA(gln) + 9 L-glutamyl-tRNA(glu) + L-histidyl-tRNA(his) + 8 L-isoleucyl-tRNA(ile) + 10 L-leucyl-tRNA(leu) + 7 L-lysyl-tRNA(lys) + 5 L-methionyl-tRNA(met) + 3 L-phenylalanyl-tRNA(phe) + 5 L-prolyl-tRNA(pro) + 3 L-seryl-tRNA(ser) + L-threonyl-tRNA(thr) + 4 L-tyrosyl-tRNA(tyr) + 6 L-valyl-tRNA(val) -> 261 ADP + 334 H+ + mitoApo-[ACP] + 261 Pi + 3 tRNA(ala) + tRNA(arg) + tRNA(asn) + 13 tRNA(asp) + tRNA(cys) + 3 tRNA(gln) + 9 tRNA(glu) + 3 tRNA(gly) + tRNA(his) + 8 tRNA(ile) + 10 tRNA(leu) + 7 tRNA(lys) + 5 tRNA(met) + 3 tRNA(phe) + 5 tRNA(pro) + 3 tRNA(ser) + tRNA(thr) + 4 tRNA(tyr) + 6 tRNA(val)  (cytosol)

6. HMR_5157
   249 ATP + 3 glycyl-tRNA(gly) + 250 H2O + 5 L-alanyl-tRNA(ala) + 4 L-arginyl-tRNA(arg) + L-asparaginyl-tRNA(asn) + 4 L-aspartyl-tRNA(asp) + 3 L-glutaminyl-tRNA(gln) + 8 L-glutamyl-tRNA(glu) + 4 L-isoleucyl-tRNA(ile) + 12 L-leucyl-tRNA(leu) + 9 L-lysyl-tRNA(lys) + 2 L-methionyl-tRNA(met) + 4 L-phenylalanyl-tRNA(phe) + 4 L-prolyl-tRNA(pro) + 9 L-seryl-tRNA(ser) + 3 L-threonyl-tRNA(thr) + L-tryptophanyl-tRNA(trp) + 7 L-valyl-tRNA(val) -> 249 ADP + apoC1 + 333 H+ + 249 Pi + 5 tRNA(ala) + 4 tRNA(arg) + tRNA(asn) + 4 tRNA(asp) + 3 tRNA(gln) + 8 tRNA(glu) + 3 tRNA(gly) + 4 tRNA(ile) + 12 tRNA(leu) + 9 tRNA(lys) + 2 tRNA(met) + 4 tRNA(phe) + 4 tRNA(pro) + 9 tRNA(ser) + 3 tRNA(thr) + tRNA(trp) + 7 tRNA(val)  (cytosol)
   Genes: APOC1

7. HMR_5164
   2094 ATP + 52 glycyl-tRNA(gly) + 2095 H2O + 61 L-alanyl-tRNA(ala) + 27 L-arginyl-tRNA(arg) + 34 L-asparaginyl-tRNA(asn) + 45 L-aspartyl-tRNA(asp) + 40 L-cysteinyl-tRNA(cys) + 17 L-glutaminyl-tRNA(gln) + 42 L-glutamyl-tRNA(glu) + 19 L-histidyl-tRNA(his) + 15 L-isoleucyl-tRNA(ile) + 65 L-leucyl-tRNA(leu) + 58 L-lysyl-tRNA(lys) + 10 L-methionyl-tRNA(met) + 28 L-phenylalanyl-tRNA(phe) + 32 L-prolyl-tRNA(pro) + 41 L-seryl-tRNA(ser) + 30 L-threonyl-tRNA(thr) + 8 L-tryptophanyl-tRNA(trp) + 26 L-tyrosyl-tRNA(tyr) + 48 L-valyl-tRNA(val) -> m00186c + 2094 ADP + 2790 H+ + 2094 Pi + 61 tRNA(ala) + 27 tRNA(arg) + 34 tRNA(asn) + 45 tRNA(asp) + 40 tRNA(cys) + 17 tRNA(gln) + 42 tRNA(glu) + 52 tRNA(gly) + 19 tRNA(his) + 15 tRNA(ile) + 65 tRNA(leu) + 58 tRNA(lys) + 10 tRNA(met) + 28 tRNA(phe) + 32 tRNA(pro) + 41 tRNA(ser) + 30 tRNA(thr) + 8 tRNA(trp) + 26 tRNA(tyr) + 48 tRNA(val)  (cytosol)
   Genes: TFRC

8. HMR_5165
   951 ATP + 18 glycyl-tRNA(gly) + 952 H2O + 39 L-alanyl-tRNA(ala) + 34 L-arginyl-tRNA(arg) + L-asparaginyl-tRNA(asn) + 11 L-aspartyl-tRNA(asp) + 2 L-cysteinyl-tRNA(cys) + 32 L-glutaminyl-tRNA(gln) + 40 L-glutamyl-tRNA(glu) + 2 L-histidyl-tRNA(his) + 2 L-isoleucyl-tRNA(ile) + 41 L-leucyl-tRNA(leu) + 13 L-lysyl-tRNA(lys) + 8 L-methionyl-tRNA(met) + 4 L-phenylalanyl-tRNA(phe) + 8 L-prolyl-tRNA(pro) + 14 L-seryl-tRNA(ser) + 12 L-threonyl-tRNA(thr) + 8 L-tryptophanyl-tRNA(trp) + 4 L-tyrosyl-tRNA(tyr) + 24 L-valyl-tRNA(val) -> 951 ADP + apoE + 1264 H+ + 951 Pi + 39 tRNA(ala) + 34 tRNA(arg) + tRNA(asn) + 11 tRNA(asp) + 2 tRNA(cys) + 32 tRNA(gln) + 40 tRNA(glu) + 18 tRNA(gly) + 2 tRNA(his) + 2 tRNA(ile) + 41 tRNA(leu) + 13 tRNA(lys) + 8 tRNA(met) + 4 tRNA(phe) + 8 tRNA(pro) + 14 tRNA(ser) + 12 tRNA(thr) + 8 tRNA(trp) + 4 tRNA(tyr) + 24 tRNA(val)  (cytosol)
   Genes: APOE

9. HMR_5169
   855 ATP + 21 glycyl-tRNA(gly) + 856 H2O + 21 L-alanyl-tRNA(ala) + 20 L-arginyl-tRNA(arg) + 11 L-asparaginyl-tRNA(asn) + 10 L-aspartyl-tRNA(asp) + 5 L-cysteinyl-tRNA(cys) + 17 L-glutaminyl-tRNA(gln) + 22 L-glutamyl-tRNA(glu) + 6 L-histidyl-tRNA(his) + 10 L-isoleucyl-tRNA(ile) + 31 L-leucyl-tRNA(leu) + 19 L-lysyl-tRNA(lys) + 12 L-methionyl-tRNA(met) + 6 L-phenylalanyl-tRNA(phe) + 12 L-prolyl-tRNA(pro) + 20 L-seryl-tRNA(ser) + 12 L-threonyl-tRNA(thr) + 5 L-tryptophanyl-tRNA(trp) + 4 L-tyrosyl-tRNA(tyr) + 21 L-valyl-tRNA(val) -> 855 ADP + 1147 H+ + 855 Pi + STAR + 21 tRNA(ala) + 20 tRNA(arg) + 11 tRNA(asn) + 10 tRNA(asp) + 5 tRNA(cys) + 17 tRNA(gln) + 22 tRNA(glu) + 21 tRNA(gly) + 6 tRNA(his) + 10 tRNA(ile) + 31 tRNA(leu) + 19 tRNA(lys) + 12 tRNA(met) + 6 tRNA(phe) + 12 tRNA(pro) + 20 tRNA(ser) + 12 tRNA(thr) + 5 tRNA(trp) + 4 tRNA(tyr) + 21 tRNA(val)  (cytosol)

10. PROTEIN BS
   0.6 alanine + 0.377 arginine + 0.2881 asparagine + 0.359 aspartate + 0.145 cysteine + 0.386 glutamate + 0.322 glutamine + 0.538 glycine + 0.143 histidine + 0.324 isoleucine + 0.564 leucine + 0.57 lysine + 0.138 methionine + 0.219 phenylalanine + 0.313 proline + 0.43 serine + 0.386 threonine + 0.044 tryptophan + 0.182 tyrosine + 0.416 valine -> [protein]  (cytosol)

11. (No1)
   801 ATP [cytosol] + 11 glycyl-tRNA(gly) [cytosol] + 802 H2O [cytosol] + 23 L-alanyl-tRNA(ala) [cytosol] + 17 L-arginyl-tRNA(arg) [cytosol] + 5 L-asparaginyl-tRNA(asn) [cytosol] + 16 L-aspartyl-tRNA(asp) [cytosol] + 19 L-glutaminyl-tRNA(gln) [cytosol] + 30 L-glutamyl-tRNA(glu) [cytosol] + 6 L-histidyl-tRNA(his) [cytosol] + 41 L-leucyl-tRNA(leu) [cytosol] + 22 L-lysyl-tRNA(lys) [cytosol] + 4 L-methionyl-tRNA(met) [cytosol] + 8 L-phenylalanyl-tRNA(phe) [cytosol] + 10 L-prolyl-tRNA(pro) [cytosol] + 16 L-seryl-tRNA(ser) [cytosol] + 12 L-threonyl-tRNA(thr) [cytosol] + 5 L-tryptophanyl-tRNA(trp) [cytosol] + 7 L-tyrosyl-tRNA(tyr) [cytosol] + 15 L-valyl-tRNA(val) [cytosol] + 0.049603 prot_P13497 [extracellular] -> 801 ADP [cytosol] + apoA1 [cytosol] + 1061 H+ [cytosol] + 801 Pi [cytosol] + 23 tRNA(ala) [cytosol] + 17 tRNA(arg) [cytosol] + 5 tRNA(asn) [cytosol] + 16 tRNA(asp) [cytosol] + 19 tRNA(gln) [cytosol] + 30 tRNA(glu) [cytosol] + 11 tRNA(gly) [cytosol] + 6 tRNA(his) [cytosol] + 41 tRNA(leu) [cytosol] + 22 tRNA(lys) [cytosol] + 4 tRNA(met) [cytosol] + 8 tRNA(phe) [cytosol] + 10 tRNA(pro) [cytosol] + 16 tRNA(ser) [cytosol] + 12 tRNA(thr) [cytosol] + 5 tRNA(trp) [cytosol] + 7 tRNA(tyr) [cytosol] + 15 tRNA(val) [cytosol]
   Genes: BMP1

Genes: ALB, SERPINA3, SERPINA1, APOC1, TFRC, APOE, BMP1

Subsystem: Protein assembly